One subsystem of RehMBEL1391 (m-jahn/genome-scale-models), a genome-scale metabolic model of Cupriavidus necator H16: 18 reactions and 74 genes.

reaction | equation | compartment | EC | gene rule | PMID
butyrate-CoA ligase/short-chain acyl-CoA synthetase | ATP + Coenzyme A + Butanoic acid => AMP + Diphosphate + Butanoyl-CoA | cytosol | 6.2.1.2 | - | -
polyhydroxyalkanoat e synthase | (R)-3-Hydroxybutanoyl-CoA <=> Coenzyme A + Poly-beta-hydroxybutyrate | cytosol | 2.3.1.- | H16_A2003 or H16_A1437 | -
poly(3-hydroxybutyrate) depolymerase | Poly-beta-hydroxybutyrate + H2O <=> (R)-3-((R)-3-Hydroxybutanoyloxy)butanoate + H+ + ((R)-3-Hydroxybutanoyl)(n-2) | cytosol | 3.1.1.75 | H16_B2073 or H16_B1014 or H16_A2862 or H16_B2401 or H16_B0339 or H16_A1150 | -
hydroxybutyratedimer hydrolase | (R)-3-((R)-3-Hydroxybutanoyloxy)butanoate + H2O <=> H+ + 2 (R)-3-Hydroxybutanoate | cytosol | 3.1.1.22 | H16_A2251 | -
3-hydroxybutyrate dehydrogenase | (R)-3-Hydroxybutanoate + Nicotinamide adenine dinucleotide <=> H+ + Acetoacetate + Nicotinamide adenine dinucleotide -reduced | cytosol | 1.1.1.30 | H16_A1334 or H16_A1814 | -
3-oxoacid CoAtransferase | Acetoacetate + Succinyl-CoA <=> Succinate + Acetoacetyl-CoA | cytosol | 2.8.3.5 | H16_A1332 or H16_A1331 | -
acetoacetyl-CoA reductase | Nicotinamide adenine dinucleotide phosphate + (R)-3-Hydroxybutanoyl-CoA <=> H+ + Acetoacetyl-CoA + Nicotinamide adenine dinucleotide phosphate -reduced | cytosol | 1.1.1.36 | H16_A2171 or H16_A1439 or H16_A2002 | -
acetoacetyl-CoA synthetase | Acetoacetate + Coenzyme A + ATP => Acetoacetyl-CoA + Diphosphate + H+ + AMP | cytosol | 6.2.1.16 | H16_A2860 | -
acetaldehyde dehydrogenase | Nicotinamide adenine dinucleotide + Butanal + Coenzyme A => Butanoyl-CoA + Nicotinamide adenine dinucleotide -reduced + H+ | cytosol | 1.2.1.10 | H16_A1806 or H16_B0596 or H16_A2747 or H16_B0551 | -
hydroxymethylglutar yl-CoA lyase | (S)-3-Hydroxy-3-methylglutaryl-CoA => Acetyl-CoA + Acetoacetate | cytosol | 4.1.3.4 | H16_B2494 or H16_A1235 or H16_A1547 or H16_A0186 or H16_A2385 | -
acetyl-CoA: 4-hydroxybutanoate CoA transferase (two-step reaction, unclear reaction) | Acetyl-CoA + 4-Hydroxybutanoic acid <=> Acetate + H2O + 3-Butenoyl-CoA | cytosol | - | - | -
malate decarboxylating oxidoreductase (decarboxylating) | Nicotinamide adenine dinucleotide + 3 H+ + D-Malate => Nicotinamide adenine dinucleotide -reduced + Pyruvate + CO2 | cytosol | 1.1.1.83 | H16_A0477 | -
4-hydroxybutyrate dehydrogenase | 4-Hydroxybutanoic acid + Nicotinamide adenine dinucleotide <=> Succinic semialdehyde + Nicotinamide adenine dinucleotide -reduced + H+ | cytosol | 1.1.1.61 | H16_A1553 | -
3-hydroxybutyryl-CoA dehydratase | (R)-3-Hydroxybutanoyl-CoA <=> Crotonoyl-CoA + H2O | cytosol | 4.2.1.55 | H16_B2534 or H16_B1843 | -
acyl dehydratase | H2O + Glutaconyl-1-CoA <=> 2-Hydroxyglutaryl-CoA | cytosol | 4.2.1.- | H16_A1070 or H16_B0359 or H16_A1069 or H16_A2151 or H16_A1289 or H16_A3307 or H16_B0706 | -
aldehyde dehydrogenase (butanal, NAD) | Butanal + Nicotinamide adenine dinucleotide + H2O => 2 H+ + Nicotinamide adenine dinucleotide -reduced + 1-Butanol | cytosol | 1.1.1.- | H16_B0941 or H16_A1702 or H16_B0942 or H16_B0663 or H16_B0572 or H16_B2561 or H16_A0893 or H16_B0034 or H16_B2168 or H16_A2586 or H16_B1417 or H16_B0831 or H16_A0861 or H16_A2460 or H16_A1828 or H16_A2474 or H16_A1256 or H16_A0679 or H16_A1562 or H16_B0713 or H16_A0478 | -
aldehyde dehydrogenase (NAD+) | H2O + 3-Butyn-1-al + Nicotinamide adenine dinucleotide => Nicotinamide adenine dinucleotide -reduced + 2 H+ + 3-Butynoate | cytosol | 1.2.1.3 | H16_B0833 or H16_B1735 or H16_B2444 or H16_A0745 or H16_A1114 or H16_B1534 or H16_B0212 or H16_B1835 or H16_A0232 or H16_B0421 or H16_B0737 or H16_B1751 or H16_A1495 or H16_B1960 | -
maleate isomerase | maleate <=> Fumarate | cytosol | 5.2.1.1 | H16_B0811 or H16_A0923 | -

Genes: H16_A1334, H16_A1814, H16_A1332, H16_A1331, H16_A2003, H16_A1437, H16_A1806, H16_B0596, H16_A2747, H16_B0551, H16_B2494, H16_A1235, H16_A1547, H16_A0186, H16_A2385, H16_B2073, H16_B1014, H16_A2862, H16_B2401, H16_B0339, H16_A1150, H16_A0477, H16_A1553, H16_B2534, H16_B1843, H16_A2251, H16_A2860, H16_A2171, H16_A1439, H16_A2002, H16_A1070, H16_B0359, H16_A1069, H16_A2151, H16_A1289, H16_A3307, H16_B0706, H16_B0941, H16_A1702, H16_B0942, H16_B0663, H16_B0572, H16_B2561, H16_A0893, H16_B0034, H16_B2168, H16_A2586, H16_B1417, H16_B0831, H16_A0861, H16_A2460, H16_A1828, H16_A2474, H16_A1256, H16_A0679, H16_A1562, H16_B0713, H16_A0478, H16_B0833, H16_B1735, H16_B2444, H16_A0745, H16_A1114, H16_B1534, H16_B0212, H16_B1835, H16_A0232, H16_B0421, H16_B0737, H16_B1751, H16_A1495, H16_B1960, H16_B0811, H16_A0923

Subsystem: Butanoate metabolism